EMBL GEMs Paraclostridium bifermentans ATCC 638: Nitrogen metabolism
Organism: Paraclostridium bifermentans ATCC 638
6 reactions and 4 genes.
The model file names no subsystems; reactions are grouped by the subsystem or pathway that their identifiers have in BiGG, VMH, KEGG or MetaCyc, so a group may be only a fragment of its pathway.

1. Allantoinase, EC 3.5.2.5
   Allantoin + H2O -> Allantoate + H+  (cytosol)
   Genes: KXZ80_RS15050 or KXZ80_RS09880

2. Carbamate kinase, EC 2.7.2.2
   ATP + CO2 + Ammonium <-> ADP + Carbamoyl phosphate + 2 H+  (cytosol)
   Genes: WP_038285299.1

3. Nitrous oxide reductase (nadh), EC 1.7.99.6
   H+ + Nitrous oxide + NADH -> H2O + NAD+ + Nitrogen  (cytosol)
   Genes: hcp

4. Nitrate reductase (Ubiquinol-8)
   Ubiquinol-8 [cytosol] + Nitrate [periplasm] -> Ubiquinone-8 [cytosol] + H2O [periplasm] + Nitrite [periplasm]

5. Nitrite Reductase (Menaquinole-8, periplasm)
   3 Menaquinol 8 [cytosol] + 2 H+ [periplasm] + Nitrite [periplasm] -> 3 Menaquinone 8 [cytosol] + 2 H2O [periplasm] + Ammonium [periplasm]

6. Ureidoglycolate hydrolase, EC 3.5.3.19
   2 H+ + H2O + (-)-Ureidoglycolate -> CO2 + Glyoxylate + 2 Ammonium  (cytosol)

Genes: KXZ80_RS15050, KXZ80_RS09880, WP_038285299.1, hcp